One subsystem of AAA044D11_SEED_model (joshamilton/Hamilton_acI_2017), a genome-scale metabolic model of an organism or community that the file does not name: 18 reactions and 5 genes.
The model file names no subsystems; reactions are grouped by the subsystem or pathway that their identifiers have in BiGG, VMH, KEGG or MetaCyc, so a group may be only a fragment of its pathway.

1. (S)-3-Hydroxytetradecanoyl-CoA hydro-lyase, EC 4.2.1.74
   (S)-3-Hydroxytetradecanoyl-CoA <-> H2O + (2E)-Tetradecenoyl-CoA  (cytosol_0)
   Genes: AAA044D11_CDS_1517 or AAA044D11_CDS_1495

2. Lauroyl-CoA:acetyl-CoA C-acyltransferase, EC 2.3.1.16
   Lauroyl-CoA + Acetyl-CoA <-> CoA + 3-Oxotetradecanoyl-CoA  (cytosol_0)
   Genes: AAA044D11_CDS_1579 or AAA044D11_CDS_1496

3. (S)-3-Hydroxytetradecanoyl-CoA:NAD+ oxidoreductase, EC 1.1.1.35
   NAD + (S)-3-Hydroxytetradecanoyl-CoA <-> H+ + NADH + 3-Oxotetradecanoyl-CoA  (cytosol_0)
   Genes: unknown gene and (AAA044D11_CDS_2026 or AAA044D11_CDS_1495)

4. (S)-Hydroxydecanoyl-CoA:NAD+ oxidoreductase, EC 1.1.1.35
   (S)-Hydroxydecanoyl-CoA + NAD <-> H+ + NADH + 3-Oxodecanoyl-CoA  (cytosol_0)
   Genes: unknown gene and (AAA044D11_CDS_2026 or AAA044D11_CDS_1495)

5. Octanoyl-CoA:acetyl-CoA C-acyltransferase, EC 2.3.1.16
   Octanoyl-CoA + Acetyl-CoA <-> 3-Oxodecanoyl-CoA + CoA  (cytosol_0)
   Genes: AAA044D11_CDS_1579 or AAA044D11_CDS_1496

6. (S)-Hydroxydecanoyl-CoA hydro-lyase, EC 4.2.1.74
   (S)-Hydroxydecanoyl-CoA <-> H2O + (2E)-Decenoyl-CoA  (cytosol_0)
   Genes: AAA044D11_CDS_1517 or AAA044D11_CDS_1495

7. (S)-3-Hydroxydodecanoyl-CoA hydro-lyase, EC 4.2.1.74
   (S)-3-Hydroxydodecanoyl-CoA <-> (2E)-Dodecenoyl-CoA + H2O  (cytosol_0)
   Genes: AAA044D11_CDS_1517 or AAA044D11_CDS_1495

8. Hexanoyl-CoA:acetyl-CoA C-acyltransferase, EC 2.3.1.16
   Hexanoyl-CoA + Acetyl-CoA <-> 3-Oxooctanoyl-CoA + CoA  (cytosol_0)
   Genes: AAA044D11_CDS_1579 or AAA044D11_CDS_1496

9. (S)-Hydroxyoctanoyl-CoA:NAD+ oxidoreductase, EC 1.1.1.35
   (S)-Hydroxyoctanoyl-CoA + NAD <-> H+ + NADH + 3-Oxooctanoyl-CoA  (cytosol_0)
   Genes: unknown gene and (AAA044D11_CDS_2026 or AAA044D11_CDS_1495)

10. (S)-3-Hydroxyhexadecanoyl-CoA:NAD+ oxidoreductase, EC 1.1.1.35
   NAD + (S)-3-Hydroxyhexadecanoyl-CoA <-> H+ + 3-Oxopalmitoyl-CoA + NADH  (cytosol_0)
   Genes: unknown gene and (AAA044D11_CDS_2026 or AAA044D11_CDS_1495)

11. myristoyl-CoA:acetylCoA C-myristoyltransferase, EC 2.3.1.16
   Myristoyl-CoA + Acetyl-CoA <-> 3-Oxopalmitoyl-CoA + CoA  (cytosol_0)
   Genes: AAA044D11_CDS_1579 or AAA044D11_CDS_1496

12. (S)-3-Hydroxydodecanoyl-CoA:NAD+ oxidoreductase, EC 1.1.1.35
   (S)-3-Hydroxydodecanoyl-CoA + NAD <-> H+ + NADH + 3-Oxododecanoyl-CoA  (cytosol_0)
   Genes: unknown gene and (AAA044D11_CDS_2026 or AAA044D11_CDS_1495)

13. Decanoyl-CoA:acetyl-CoA C-acyltransferase, EC 2.3.1.16
   Decanoyl-CoA + Acetyl-CoA <-> 3-Oxododecanoyl-CoA + CoA  (cytosol_0)
   Genes: AAA044D11_CDS_1579 or AAA044D11_CDS_1496

14. (S)-Hydroxyhexanoyl-CoA hydro-lyase, EC 4.2.1.74
   (S)-Hydroxyhexanoyl-CoA <-> H2O + (2E)-Hexenoyl-CoA  (cytosol_0)
   Genes: AAA044D11_CDS_1517 or AAA044D11_CDS_1495

15. Acetyl-CoA:acetyl-CoA C-acetyltransferase, EC 2.3.1.16
   Butyryl-CoA + Acetyl-CoA <-> CoA + 3-Oxohexanoyl-CoA  (cytosol_0)
   Genes: (AAA044D11_CDS_1579 or AAA044D11_CDS_1496) or AAA044D11_CDS_1579

16. (S)-Hydroxyhexanoyl-CoA:NAD+ oxidoreductase, EC 1.1.1.35
   NAD + (S)-Hydroxyhexanoyl-CoA <-> H+ + NADH + 3-Oxohexanoyl-CoA  (cytosol_0)
   Genes: unknown gene and (AAA044D11_CDS_2026 or AAA044D11_CDS_1495)

17. (S)-3-Hydroxyhexadecanoyl-CoA hydro-lyase, EC 4.2.1.74
   (S)-3-Hydroxyhexadecanoyl-CoA <-> (2E)-Hexadecenoyl-CoA + H2O  (cytosol_0)
   Genes: AAA044D11_CDS_1517 or AAA044D11_CDS_1495

18. (S)-Hydroxyoctanoyl-CoA hydro-lyase, EC 4.2.1.74
   (S)-Hydroxyoctanoyl-CoA <-> H2O + (2E)-Octenoyl-CoA  (cytosol_0)
   Genes: AAA044D11_CDS_1517 or AAA044D11_CDS_1495

Subsystem: Fatty acid elongation